Cardiolipin Biosynthesis CL(i-13:0/i-24:0/18:2(9Z,11Z)/i-15:0) (SMP0060511, PW061461)

Organism: Homo sapiens
Category: Metabolite Pathway / Disease

Description
Cardiolipin (CL) is an important component of the inner mitochondrial membrane where it constitutes about 20% of the total lipid composition. It is essential for the optimal function of numerous enzymes that are involved in mitochondrial energy metabolism. (Wikipedia) Cardiolipin biosynthesis occurs mainly in the mitochondria, but there also exists an alternative synthesis route for CDP-diacylglycerol that takes place in the endoplasmic reticulum. This second route may supplement this pathway. All membrane-localized enzymes are coloured dark green in the image. First, dihydroxyacetone phosphate (or glycerone phosphate) from glycolysis is used by the cytosolic enzyme glycerol-3-phosphate dehydrogenase [NAD(+)] to synthesize sn-glycerol 3-phosphate. Second, the mitochondrial outer membrane enzyme glycerol-3-phosphate acyltransferase esterifies an acyl-group to the sn-1 position of sn-glycerol 3-phosphate to form 1-acyl-sn-glycerol 3-phosphate (lysophosphatidic acid or LPA). Third, the enzyme 1-acyl-sn-glycerol-3-phosphate acyltransferase converts LPA into phosphatidic acid (PA or 1,2-diacyl-sn-glycerol 3-phosphate) by esterifying an acyl-group to the sn-2 position of the glycerol backbone. PA is then transferred to the inner mitochondrial membrane to continue cardiolipin synthesis. Fourth, magnesium-dependent phosphatidate cytidylyltransferase catalyzes the conversion of PA into CDP-diacylglycerol. Fifth, CDP-diacylglycerol--glycerol-3-phosphate 3-phosphatidyltransferase synthesizes phosphatidylglycerophosphate (PGP). Sixth, phosphatidylglycerophosphatase and protein-tyrosine phosphatase dephosphorylates PGP to form phosphatidylglycerol (PG). Last, cardiolipin synthase catalyzes the synthesis of cardiolipin by transferring a phosphatidyl group from a second CDP-diacylglycerol to PG. It requires a divalent metal cation cofactor. Newly synthesized cardiolipins undergo remodeling, a process carried out by the enzyme tafazzin. A mutated tafazzin gene disrupts this post-synthetic remodeling and causes Barth syndrome (BTHS), an X-linked human disease (PMID: 16973164). BTHS patients seem to lack acyl specificity and consequently, many potential cardiolipin species can exist (PMID: 16226238).

Reactions and transport
1. NADH + Dihydroxyacetone phosphate + Hydrogen Ion => NAD + Glycerol 3-phosphate; catalysed by Glycerol-3-phosphate dehydrogenase [NAD(+)], cytoplasmic (GPD1)
2. Isotridecanoyl-CoA + Glycerol 3-phosphate => Coenzyme A + LPA(i-13:0/0:0); catalysed by Glycerol-3-phosphate acyltransferase 1, mitochondrial (GPAM)
3. Isotetracosanoyl-CoA + LPA(i-13:0/0:0) => Coenzyme A + PA(i-13:0/i-24:0); catalysed by 1-acyl-sn-glycerol-3-phosphate acyltransferase epsilon (AGPAT5)
4. Cytidine triphosphate + PA(i-13:0/i-24:0) => CDP-DG(i-13:0/i-24:0) + Pyrophosphate; catalysed by Phosphatidate cytidylyltransferase 2 (CDS2); EC 2.7.7.41
5. CDP-DG(i-13:0/i-24:0) + Glycerol 3-phosphate => Cytidine monophosphate + PGP(i-13:0/i-24:0); catalysed by CDP-diacylglycerol--glycerol-3-phosphate 3-phosphatidyltransferase, mitochondrial (PGS1); EC 2.7.8.5
6. Water + PGP(i-13:0/i-24:0) => PG(i-13:0/i-24:0) + Phosphate; catalysed by Phosphatidylglycerophosphatase and protein-tyrosine phosphatase 1 (PTPMT1)
7. CDP-DG(18:2(9Z,11Z)/i-15:0) + PG(i-13:0/i-24:0) => Cytidine monophosphate + CL(i-13:0/i-24:0/18:2(9Z,11Z)/i-15:0); catalysed by Cardiolipin synthase (CRLS1)

Linked pathways
Glycolysis via Dihydroxyacetone phosphate

Proteins
Phosphatidate cytidylyltransferase 2 (CDS2, O95674); Cardiolipin synthase (CRLS1, Q9UJA2); CDP-diacylglycerol--glycerol-3-phosphate 3-phosphatidyltransferase, mitochondrial (PGS1, Q32NB8); Glycerol-3-phosphate acyltransferase 1, mitochondrial (GPAM, Q9HCL2); Glycerol-3-phosphate dehydrogenase [NAD(+)], cytoplasmic (GPD1, P21695); Phosphatidylglycerophosphatase and protein-tyrosine phosphatase 1 (PTPMT1, Q8WUK0); 1-acyl-sn-glycerol-3-phosphate acyltransferase epsilon (AGPAT5, Q9NUQ2)

Metabolites
CDP-DG(18:2(9Z,11Z)/i-15:0); CDP-DG(i-13:0/i-24:0); CL(i-13:0/i-24:0/18:2(9Z,11Z)/i-15:0); Coenzyme A; Cytidine monophosphate; Cytidine triphosphate; Dihydroxyacetone phosphate; Glycerol 3-phosphate; Hydrogen Ion; Isotetracosanoyl-CoA; Isotridecanoyl-CoA; LPA(i-13:0/0:0); NAD; NADH; PA(i-13:0/i-24:0); PG(i-13:0/i-24:0); PGP(i-13:0/i-24:0); Phosphate; Pyrophosphate; Water

References
PMID 16678169, PMID 21173190, PMID 22409430, PMID 18238778, PMID 16460752, PMID 24549054, PMID 7772607, PMID 14702039, PMID 17974005